One subsystem of iCEM (opencobra/cobratoolbox), a genome-scale metabolic model of Homo sapiens: 9 reactions and 22 genes.

1. Glycerol-3-phosphate acyltransferase
   R total Coenzyme A + Glycerol 3-phosphate -> Coenzyme A + lysophosphatidic acid  (cytosol)
   Genes: GPAM

2. 1-acylglycerol-3-phosphate O-acyltransferase 1
   R total 2 coenzyme A + lysophosphatidic acid -> Coenzyme A + phosphatidate(2-)  (cytosol)
   Genes: (AGPAT2) or (GPAT4) or (AGPAT4) or (AGPAT3) or (AGPAT3) or (AGPAT5) or (AGPAT1)

3. Phosphatidic acid phosphatase
   H2O + phosphatidate(2-) -> hydrogenphosphate + diglyceride  (cytosol)
   Genes: (PLPP2) or (PLPP1) or (PLPP3) or (PLPP1)

4. Diacylglycerol acyltransferase
   R total 3 Coenzyme A + diglyceride -> Coenzyme A + triglyceride  (cytosol)
   Genes: (DGAT1) or (DGAT2)

5. Lipase
   H2O + triglyceride -> proton + R total 3 position + diglyceride  (cytosol)
   Genes: LPL

6. Lipase
   H2O + diglyceride -> proton + R total + monoacylglycerol 2  (cytosol)
   Genes: LPL

7. Lipase
   H2O + monoacylglycerol 2 -> proton + R total 2 position + Glycerol  (cytosol)
   Genes: (MGLL) or (MGLL)

8. Monoacylglycerol acyltransferase
   R total Coenzyme A + monoacylglycerol 2 -> Coenzyme A + diglyceride  (cytosol)
   Genes: (MOGAT1) or (MOGAT2)

9. LPSe
   H2O + triglyceride -> proton + diglyceride + R total 3 position  (extracellular space)
   Genes: (LIPC) or (LIPG) or (PNLIPRP1) or (LIPF) or (PNLIPRP2) or (PNLIP)

Genes: AGPAT2, GPAT4, AGPAT4, AGPAT3, AGPAT5, AGPAT1, DGAT1, DGAT2, GPAM, LPL, MGLL, LIPC, LIPG, PNLIPRP1, LIPF, PNLIPRP2, PNLIP, MOGAT1, MOGAT2, PLPP2, PLPP1, PLPP3

Subsystem: Triacylglycerol Synthesis